Drug metabolism in Homo sapiens (part 3 of 5)
Subsystem of Th17_SpecificModel_matlab (HelikarLab/COMO), a genome-scale metabolic model of Homo sapiens. It holds 431 reactions and 19 genes.

180. CRGLZitr
   carboxy-gliclazide [endoplasmic_reticulum] ⇌ carboxy-gliclazide [cytoplasm]

181. Excretion of carboxy-gliclazide into bile (CRGLZABCt)
   ATP [cytoplasm] + carboxy-gliclazide [cytoplasm] + H2O [cytoplasm] → ADP [cytoplasm] + carboxy-gliclazide [extracellular] + H+ [cytoplasm] + Orthophosphate [cytoplasm]
   Note: Gliclazide is extensively metabolized by the liver; its metabolites are excreted in both urine (60-70%) ; feces (10-20%). Gliclazide undergoes extensive hepatic metabolic biotransformation to give seven inactive metabolites. These metabolites are excreted in urine ; feces.

182. Excretion of carboxy-gliclazide into hepatic vein (CRGLZtev)
   carboxy-gliclazide [cytoplasm] ⇌ carboxy-gliclazide [extracellular]
   Note: Major metabolites identified in urine for gliclazide: methyl-OH-gliclazide, ; carboxy-gliclazide (30%), 6-beta-OH gliclazide (11%), 7-alpha, ; beta-OH-gliclazide represents 1% ; 3% respectively, 6-alpha-OH-gliclazide & 4-beta-OH-gliclazide accounted to 2%, dehydro-gliclazide was a minor metabolite.

183. Beta-glucuronidase of cerivastatin-M1-glucuronide to M1 form (CRVSM1hr), EC 3.2.1.31
   cerivastatin-M1-glucuronide + H2O → cerivastatin-M1 + D-Glucuronate  (endoplasmic_reticulum)
   Genes: GUSB
   Note: glucuronidation is a mjor pathway for inter-conversion of free acid form ; lactone forms, ; subsequent elimination of the drug.

184. Beta-glucuronidase of cerivastatin-M23-glucuronide to M23 form (CRVSM23hr), EC 3.2.1.31
   cerivastatin-M23-glucuronide + H2O → cerivastatin-M23 + D-Glucuronate  (endoplasmic_reticulum)
   Genes: GUSB
   Note: glucuronidation is a mjor pathway for inter-conversion of free acid form ; lactone forms, ; subsequent elimination of the drug.

185. CRVSM24itr
   cerivastatin-M24 [endoplasmic_reticulum] ⇌ cerivastatin-M24 [cytoplasm]

186. Exit of cerivastatin-M24 into hepatic vein (CRVSM24tev)
   cerivastatin-M24 [cytoplasm] ⇌ cerivastatin-M24 [extracellular]
   Note: both urinary ; biliary routes of elimination of the degradative metabolites of cerivastatin has been shown.

187. CRVSM31itr
   cerivastatin-M31 [cytoplasm] ⇌ cerivastatin-M31 [endoplasmic_reticulum]

188. DEOXFVSitx
   deoxy-fluvastatin-dinor [cytoplasm] ⇌ deoxy-fluvastatin-dinor [peroxisome]

189. Exit of deoxy-fluvastatin-dinor into hepatic vein for excretion in urine (DEOXFVStev)
   deoxy-fluvastatin-dinor [cytoplasm] ⇌ deoxy-fluvastatin-dinor [extracellular]
   Note: Minor amounts of the conjugates of 5- ; 6-hydroxy-fluvastatin as well as the 4,5pentanoic acid derivative, the threo-isomer ; the trans-lactone of fluvastatin were detected in plasma.

190. DESFVSitr
   N-desisopropyl-fluvastatin [cytoplasm] ⇌ N-desisopropyl-fluvastatin [endoplasmic_reticulum]

191. Efflux of N-desisopropyl-fluvastatin into bile for excretion into faeces (DESFVSteb)
   ATP [cytoplasm] + N-desisopropyl-fluvastatin [cytoplasm] + H2O [cytoplasm] → ADP [cytoplasm] + N-desisopropyl-fluvastatin [extracellular] + H+ [cytoplasm] + Orthophosphate [cytoplasm]
   Note: exact ABC transporter not known, but active transport is involved. Biliary transport system involves ATP dependant transporters. Fluvastatin ; its major metabolites are eliminated  primarily via the bile ; recovered in the faeces, with 92  10% of a 10mg oral radiolabelled fluvastatin dose being excreted in the faeces ; 4.9  1.6% in the urine. The predominant metabolites detected in the faeces after single ; multiple oral doses were 5-hydroxy-fluvastatin, 6-hydroxy-fluvastatin ; des-isopropyl-fluvastatin.

192. DSPVSitr
   desacyl dehydro-pravastatin [endoplasmic_reticulum] ⇌ desacyl dehydro-pravastatin [cytoplasm]

193. Exit of desacyl dehydro-pravastatin into hepatic vein (DSPVStev)
   desacyl dehydro-pravastatin [cytoplasm] ⇌ desacyl dehydro-pravastatin [extracellular]
   Note: 12 different pravastatin metabolites has been detected in urine in case of humans, after oral administration of pravastatin. However, for this statin, both urine ; biliary excretion exists. Additionally, pravastatin undergoes extensive enterohepatic circulation, when exit is through biliary route.

194. EPOXTACitr
   31-O-Desmethyl,19-Hydroxy,37, 39-Epoxy-tacrolimus [cytoplasm] ⇌ 31-O-Desmethyl,19-Hydroxy,37, 39-Epoxy-tacrolimus [endoplasmic_reticulum]

195. Efflux of 31-O-Desmethyl,19-Hydroxy,37, 39-Epoxy-tacrolimus into bile (EPOXTACteb)
   ATP [cytoplasm] + 31-O-Desmethyl,19-Hydroxy,37, 39-Epoxy-tacrolimus [cytoplasm] + H2O [cytoplasm] → ADP [cytoplasm] + 31-O-Desmethyl,19-Hydroxy,37, 39-Epoxy-tacrolimus [extracellular] + H+ [cytoplasm] + Orthophosphate [cytoplasm]
   Note: During an 11-day period, 78 to 95% of the oral dose was excreted predominantly in the feces (urinary excretion accounted for less than 3% of total radioactivity). In both urine ; feces, only trace amounts of unchanged drug were detected (0.3 ; 0.5%, respectively) indicating extensive metabolism. These data indicate that bile is the principal route of elimination. Renal clearance accounts for less than 1% of the total body clearance, suggesting that renal impairment is unlikely to affect the disposition of tacrolimus. The metabolites found in blood were demethyl-tacrolimus ; demethyl-hydroxy-ta

196. Exit of 31-O-Desmethyl,19-Hydroxy,37, 39-Epoxy-tacrolimus into hepatic vein (EPOXTACtev)
   31-O-Desmethyl,19-Hydroxy,37, 39-Epoxy-tacrolimus [cytoplasm] → 31-O-Desmethyl,19-Hydroxy,37, 39-Epoxy-tacrolimus [extracellular]
   Note: During an 11-day period, 78 to 95% of the oral dose was excreted predominantly in the feces (urinary excretion accounted for less than 3% of total radioactivity). In both urine ; feces, only trace amounts of unchanged drug were detected (0.3 ; 0.5%, respectively) indicating extensive metabolism. These data indicate that bile is the principal route of elimination. Renal clearance accounts for less than 1% of the total body clearance, suggesting that renal impairment is unlikely to affect the disposition of tacrolimus. The metabolites found in blood were demethyl-tacrolimus ; demethyl-hydroxy-ta

197. FVSCOAhc
   ATP + CoA + fluvastatin → AMP + fluvastatin-CoA form + Diphosphate  (cytoplasm)

198. FVSCOAitx
   fluvastatin-CoA form [cytoplasm] ⇌ fluvastatin-CoA form [peroxisome]

199. Beta oxidation (4 cycles) & CYP oxidation of fluvastatin-CoA to des-isoproylpropionic-acid-fluvastatin-CoA in hepatocytes (PROFVSCOAhc), EC 1.3.3.6, 4.2.1.17, 1.1.1.35, 2.3.1.16, 1.14.13.-
   4 CoA + fluvastatin-CoA form + 4 NAD+ + NADPH + 2 Oxygen → 4 Acetyl Coenzyme A + 2 Hydrogen Peroxide + 2 H2O + 4 H+ + 4 NADH + NADP+ + des-isoproylpropionic-acid-fluvastatin-CoA  (peroxisome)
   Genes: (ACOX1) or EHHADH or HSD17B4 or ACAA1 or (CYP2C9)
   Note: The pathways of metabolism of FV In humans were : 1) hydroxylation at the 5- ; 6-positions of the Indole ring, 2) loss of the 1-isopropyl group, 3) i-oxldatIon, 4) lactone formation, 5) formation of the threo-isomer, ; 6) conjugatIon with eithr glucuronic acid or sulfate. Fluvastatin is almost completely metabolized in the liver by hydroxylation, N-dealkylation, ; beta-oxidation (Dain et al., 1993) before fecal excretion (> 90%) (Tse et al., 1992).

200. PROFVSCOAitx
   des-isoproylpropionic-acid-fluvastatin-CoA [peroxisome] ⇌ des-isoproylpropionic-acid-fluvastatin-CoA [cytoplasm]

201. FVSitr
   fluvastatin [cytoplasm] ⇌ fluvastatin [endoplasmic_reticulum]

202. Glucuronidation of fluvastatin (FVSGLUChc)
   fluvastatin + Uridine-5'-Diphosphate-Glucuronate → fluvstatin-glucuronide + H+ + Uridine Diphosphate  (endoplasmic_reticulum)
   Evidence: PMID 11950779
   Note: glucuronidation has been described for simvastatin, atorvastatin & cerivastatin (PMID: 11950779). Glucuronidated metabolites have been identified for fluvastatin in urine. Glucuronidation is an important intermediate step in conversion of acid to lactone formation. One proton added to product side for element & charge balancing.

203. Spontaneous conversion of glucuronide to trans-lactone-fluvastatin in hepatocytes (TLACFVShc)
   fluvstatin-glucuronide → D-Glucuronate + trans-lactone-fluvastatin  (endoplasmic_reticulum)
   Evidence: PMID 11950779
   Note: glucuronidation has been described for simvastatin, atorvastatin & cerivastatin (PMID: 11950779). Glucuronidated metabolites have been identified for fluvastatin in urine. Glucuronidation is an important intermediate step in conversion of acid to lactone formation.

204. Hydrolysis of lactone to fluvastatin in hepatocytes (FVShc)
   H2O + trans-lactone-fluvastatin → fluvastatin  (endoplasmic_reticulum)
   Evidence: PMID 11950779
   Note: glucuronidation has been described for simvastatin, atorvastatin & cerivastatin (PMID: 11950779). Glucuronidated metabolites have been identified for fluvastatin in urine. Glucuronidation is an important intermediate step in conversion of acid to lactone formation.

205. TLACFVSitr
   trans-lactone-fluvastatin [endoplasmic_reticulum] ⇌ trans-lactone-fluvastatin [cytoplasm]

206. Exit of trans-lactone-fluvastatin into hepatic vein for excretion in urine (TLACFVStev)
   trans-lactone-fluvastatin [cytoplasm] ⇌ trans-lactone-fluvastatin [extracellular]
   Note: Minor amounts of the conjugates of 5- ; 6-hydroxy-fluvastatin as well as the 4,5pentanoic acid derivative, the threo-isomer ; the trans-lactone of fluvastatin were detected in plasma.

207. FVSitx
   fluvastatin [cytoplasm] ⇌ fluvastatin [peroxisome]

208. Formation of deoxy-fluvastatin-dinor (DEOXFVShc), EC 1.3.3.6, 4.2.1.17, 1.1.1.35, 2.3.1.16
   CoA + fluvastatin + H2O + NAD+ → Acetyl Coenzyme A + deoxy-fluvastatin-dinor + Hydrogen Peroxide + H+ + NADH  (peroxisome)
   Genes: (ACOX1) or EHHADH or HSD17B4 or (ACAA1)
   Note: probabaly beta-oxidation (as reaction involves loss of carbon atoms). The pathways of metabolism of FV In humans were : 1) hydroxylation at the 5- ; 6-positions of the Indole ring, 2) loss of the 1-isopropyl group, 3) i-oxldatIon, 4) lactone formation, 5) formation of the threo-isomer, ; 6) conjugatIon with eithr glucuronic acid or sulfate. Fluvastatin is almost completely metabolized in the liver by hydroxylation, N-dealkylation, ; beta-oxidation (Dain et al., 1993) before fecal excretion (> 90%) (Tse et al., 1992). One oxygen added to product side for element balance.

209. Efflux of fluvastatin into bile for excretion into faeces (FVSteb)
   ATP [cytoplasm] + fluvastatin [cytoplasm] + H2O [cytoplasm] → ADP [cytoplasm] + fluvastatin [extracellular] + H+ [cytoplasm] + Orthophosphate [cytoplasm]
   Evidence: PMID 16046661, 16026004
   Note: ABCC2 does not transport fluvastatin in hepatocytes (PMID: 16046661). Caco2 cells carry out the efflux of fluvastatin at the apical surface by ABCC2 (PMID: 16026004). Precise hepatocyte biliary efflux transporter not ellucidated, but involves active mechanisms as shwon in rats. 2% of oral dose recovered unchanged in faeces.

210. Efflux of fluvastatin from enterocytes into portal blood (FVStep)
   fluvastatin [cytoplasm] ⇌ fluvastatin [extracellular]
   Note: Dissolution of fluvastatin along the gastrointestinal tract is rapid because of its high water solubility ; intestinal permeability. Fluvastatin efflux transporter are not identified. This reaction has been added based on physiological evidence.

211. FVSTETGLUitr
   des-isopropyl-dihydro-fluvastatin-tetranor-glucuronide [cytoplasm] ⇌ des-isopropyl-dihydro-fluvastatin-tetranor-glucuronide [endoplasmic_reticulum]

212. Exit of des-isopropyl-dihydro-fluvastatin-tetranor-glucuronide into hepatic vein for excretion in urine (FVSTETGLUtev)
   des-isopropyl-dihydro-fluvastatin-tetranor-glucuronide [cytoplasm] ⇌ des-isopropyl-dihydro-fluvastatin-tetranor-glucuronide [extracellular]
   Note: Minor amounts of the conjugates of 5- ; 6-hydroxy-fluvastatin as well as the 4,5pentanoic acid derivative, the threo-isomer ; the trans-lactone of fluvastatin were detected in plasma.

213. FVSTETitr
   des-isopropyl-dihydro-fluvastatin-tetranor [cytoplasm] ⇌ des-isopropyl-dihydro-fluvastatin-tetranor [endoplasmic_reticulum]

214. Glucuronidation of des-isopropyl-dihydro-fluvastatin-tetranor (FVSTETGLUhc)
   des-isopropyl-dihydro-fluvastatin-tetranor + Uridine-5'-Diphosphate-Glucuronate → des-isopropyl-dihydro-fluvastatin-tetranor-glucuronide + H+ + Uridine Diphosphate  (endoplasmic_reticulum)
   Note: glucuronidated derivatives of 5-OH-fluvastatin, 6-OH-fluvastatin, & des-isopropyl-dihydro-fluvastatin-tetranor detected in plasma. One proton added to the product side for element & charge balancing.

215. Exit of des-isopropyl-dihydro-fluvastatin-tetranor into hepatic vein for excretion in urine (FVSTETtev)
   des-isopropyl-dihydro-fluvastatin-tetranor [cytoplasm] ⇌ des-isopropyl-dihydro-fluvastatin-tetranor [extracellular]
   Note: Minor amounts of the conjugates of 5- ; 6-hydroxy-fluvastatin as well as the 4,5pentanoic acid derivative, the threo-isomer ; the trans-lactone of fluvastatin were detected in plasma.

216. GLC3MEACPitr
   glucuronide-conjugate of 3-methoxy-acetaminophen [cytoplasm] ⇌ glucuronide-conjugate of 3-methoxy-acetaminophen [endoplasmic_reticulum]

217. Efflux of glucuronide-conjugate of 3-methoxy-acetaminophen into hepatic vein (GLC3MEACPtev)
   ATP [cytoplasm] + glucuronide-conjugate of 3-methoxy-acetaminophen [cytoplasm] + H2O [cytoplasm] → ADP [cytoplasm] + glucuronide-conjugate of 3-methoxy-acetaminophen [extracellular] + H+ [cytoplasm] + Orthophosphate [cytoplasm]
   Note: The urinary metabolites after a therapeutic dose of paracetamol were identified as free paracetamol, paracetamol sulphate, 3-hydroxy-paracetamol-3-sulphate, 3-methoxy-paracetamol sulphate, paracetamol glucuronide, 3-methoxy-paracetamol glucuronide, paracetamol 3-cysteine conjugate ; paracetamol 3-mercapturate.

218. GTACMPitr
   glucuronide-thiomethyl-acetaminophen conjugate [cytoplasm] ⇌ glucuronide-thiomethyl-acetaminophen conjugate [endoplasmic_reticulum]

219. Efflux of glucuronide-thiomethyl-acetaminophen conjugate into hepatic vein (GTACMPtev)
   ATP [cytoplasm] + glucuronide-thiomethyl-acetaminophen conjugate [cytoplasm] + H2O [cytoplasm] → ADP [cytoplasm] + glucuronide-thiomethyl-acetaminophen conjugate [extracellular] + H+ [cytoplasm] + Orthophosphate [cytoplasm]
   Note: The urinary metabolites after a therapeutic dose of paracetamol were identified as free paracetamol, paracetamol sulphate, 3-hydroxy-paracetamol-3-sulphate, 3-methoxy-paracetamol sulphate, paracetamol glucuronide, 3-methoxy-paracetamol glucuronide, paracetamol 3-cysteine conjugate ; paracetamol 3-mercapturate.

220. H2O2itr
   Hydrogen Peroxide [endoplasmic_reticulum] ⇌ Hydrogen Peroxide [cytoplasm]

221. Uptake of ibuprofen-R into hepatocytes (IBUP_Rtdhep)
   ibuprofen-R [extracellular] + Urate [cytoplasm] ⇌ ibuprofen-R [cytoplasm] + Urate [extracellular]
   Evidence: PMID 18309312, 10462545, 12883891
   Note: precise transporter has not been identified for heptic uptake. In rats sodium independant uptake is seen. In humans OATP1B1 ; OATP1B3 do not mediate ibuprofen uptake, however, these NSAIDs may influence allosterically the uptake of antibiotics ; statins. OAT1 transporter mediates ibuprofen uptake at the basolateral surface in renal epithelial cells (PMID: 18309312), dectected weakly in liver as well (PMID: 10462545). OAT1 transporter is an antiporter mediating uptake of organic anion (drugs) ; efflux of dicarboxylate ion (uric acid) (PMID: 12883891).

222. Thioesterification of ibuprofen R in hepatocytes (IBUP_RASCL1hep), EC 6.2.1.3
   ATP + CoA + ibuprofen-R → AMP + ibuprofen-CoA-R form + Diphosphate  (cytoplasm)
   Genes: ACSL1
   Note: Chiral inversion of ibuprofen from R to S form involves conversion to CoA form, followed by its hydrolysis.

223. IBUP Ritr (IBUP_Ritr)
   ibuprofen-R [cytoplasm] ⇌ ibuprofen-R [endoplasmic_reticulum]

224. Passive diffusion of ibuprofen R (IBUP_Rtdu)
   ibuprofen-R [extracellular] ⇌ ibuprofen-R [cytoplasm]
   Evidence: PMID 20726987, 10688277
   Note: diffusion of R-ibuprofen into the enterocytes. In rat jejunum, SLC16A1 & hPEPT1 transporters (PMID: 20726987). P-glycoprotein is an ATP dependant efflux pump for various drugs, expressed in small intestine & liver, but mostly in cancer cells ; not in normal cells (PMID: 10688277). P-glycoprotein, usually hinders effective absoprtion of drugs.

225. Uptake of ibuprofen-S into hepatocytes (IBUP_Stdhep)
   ibuprofen-S [extracellular] + Urate [cytoplasm] ⇌ ibuprofen-S [cytoplasm] + Urate [extracellular]
   Evidence: PMID 18309312, 10462545, 12883891
   Note: precise transporter has not been identified for heptic uptake. In rats sodium independant uptake is seen. In humans OATP1B1 ; OATP1B3 do not mediate ibuprofen uptake, however, these NSAIDs may influence allosterically the uptake of antibiotics ; statins. OAT1 transporter mediates ibuprofen uptake at the basolateral surface in renal epithelial cells (PMID: 18309312), dectected weakly in liver as well (PMID: 10462545). OAT1 transporter is an antiporter mediating uptake of organic anion (drugs) ; efflux of dicarboxylate ion (uric acid) (PMID: 12883891).

226. IBUP Sitr (IBUP_Sitr)
   ibuprofen-S [cytoplasm] ⇌ ibuprofen-S [endoplasmic_reticulum]

227. Biliary excretion of ibuprofen from hepatocytes (IBUP_Stbc)
   ATP [cytoplasm] + H2O [cytoplasm] + ibuprofen-S [cytoplasm] → ADP [cytoplasm] + H+ [cytoplasm] + ibuprofen-S [extracellular] + Orthophosphate [cytoplasm]
   Evidence: PMID 20032540, 2300543
   Note: Biliary excretion is a major mode of elimination of ibuprofen ; its metabolites in rats (Dietzel et al., 1990) but excretion by this route in humans is much more limited, ; less than 1 per cent of a dose of ibuprofen is excreted in bile in humans (Schneider et al., 1990). Therefore, this neither represents a major route of excretion of ibuprofen nor, if inhibited, is it likely to contribute to the toxicity of ibuprofen. Usually, ABC associated transporters function at the canalicular surface of hepatocytes. MRP4 has been found to be inhibited by ibuprofen (PMID: 20032540). Upon infusion of bil

228. Passive diffusion of ibuprofen S (IBUP_Stdu)
   ibuprofen-S [extracellular] ⇌ ibuprofen-S [cytoplasm]
   Evidence: PMID 20726987
   Note: diffusion of R-ibuprofen into the enterocytes. In rat jejunum, SLC16A1 & hPEPT1 transporters (PMID: 20726987).

229. Hydrolysis of ibuprofen-CoA in hepatocytes (IBUP_SACOT2), EC 3.1.2.2, 3.1.2.27, 3.1.2.-
   H2O + ibuprofen-CoA-S form → CoA + H+ + ibuprofen-S  (cytoplasm)
   Genes: (ACOT2) or ACOT4 or ACOT8 or (ACOT11)
   Note: Chiral inversion of ibuprofen from R to S form involves conversion to CoA form, followed by its hydrolysis.

230. Taurine conjugation of S-ibuprofen (IBUP_SCONJhep)
   ibuprofen-CoA-S form + Taurine → CoA + H+ + taurine conjugate of S-ibuprofen  (cytoplasm)
   Note: Conjugates of acidic compounds with taurine require the prior formation of the CoA thioester, ; it is therefore not surprising that ibuprofen is metabolised to its taurine conjugate. This is still a minor metabolite, accounting for only about 1.5 per cent of a dose of ibuprofen. The isomeric composition of the taurine conjugate indicates that, unexpectedly, S-ibuprofen is converted to the CoA thioester ; some S-ibuprofen is converted to the R enantiomer (Shirley et al., 1994). One proton added to the product side for element & charge balance.

231. Release of taurine conjugate of S-ibuprofen into hepatic vein (TAURIBUP_Sthv)
   taurine conjugate of S-ibuprofen [cytoplasm] ⇌ taurine conjugate of S-ibuprofen [extracellular]
   Note: In 3 patients with rheumatoid arthritis receiving ibuprofen 600mg  daily for 5 weeks, 44% of the dose was excreted in urine within 24 hours; 8% was excreted as hydroxy buprofen ; 28% as carboxy ibuprofen. In 3 males given an oral dose of ibuprofen 200mg, 25% of the dose was excreted as hydroxy ibuprofen (free ; conjugated), 34% as carboxy ibuprofen (free ; conjugated) ; no unchanged ibuprofen could be detected.

232. IBUPGLUCitr
   ibuprofen acyl glucuronide [endoplasmic_reticulum] ⇌ ibuprofen acyl glucuronide [cytoplasm]

233. Uptake of ibuprofen acyl glucuronide into hepatocytes (IBUPGLUCtchep)
   ibuprofen acyl glucuronide [extracellular] ⇌ ibuprofen acyl glucuronide [cytoplasm]
   Note: no evidence foudn for this transport reaction.

234. Release of iboprofen acyl glucuronides into the portal blood (IBUPGLUCtpvb)
   ATP [cytoplasm] + H2O [cytoplasm] + ibuprofen acyl glucuronide [cytoplasm] → ADP [cytoplasm] + H+ [cytoplasm] + ibuprofen acyl glucuronide [extracellular] + Orthophosphate [cytoplasm]
   Note: glucuronides usually exit via ABC transporters located at the basolateral surface of enterocytes. MRP3 has been shown to transport glucuronides for paracetamol. However, for ibuprofen the enzyme is not known.

235. LST4EXPitr
   Losartan-E3174/ losartan-M6 [endoplasmic_reticulum] ⇌ Losartan-E3174/ losartan-M6 [cytoplasm]

236. Uptake of Losartan-E3174 into hepatocytes via diffusion (LST4EXPTDhc)
   Losartan-E3174/ losartan-M6 [extracellular] ⇌ Losartan-E3174/ losartan-M6 [cytoplasm]
   Note: diffusion reaction assumed due to lack of specific transport protein

237. Uptake of Losartan-E3174 into hepatocytes (LST4EXPthc)
   Chloride [cytoplasm] + Losartan-E3174/ losartan-M6 [extracellular] ⇌ Chloride [extracellular] + Losartan-E3174/ losartan-M6 [cytoplasm]
   Note: Losartan, an antagonist of the angiotensin II receptor (AT1-RA), ; its metabolite (EXP-3174) cis inhibited urate uptake ; the IC50 of losartan tended to be the same as that of probenecid consistent with the uricosuric property of losartan. URAT1 (GeneID:116085) is expresed in the renal cells ; losartan ; its active metabolite losartan-1374 was found to be its substrate, mediating antiport with organic anions (preferable chloride, can be substituted with bromide ; iodide).

238. Uptake of Losartan-N2-glucuronide / Losartan-M7 into hepatocytes (LSTNM7thc)
   Chloride [cytoplasm] + Losartan-N2-glucuronide / Losartan-M7 [extracellular] ⇌ Chloride [extracellular] + Losartan-N2-glucuronide / Losartan-M7 [cytoplasm]
   Note: Losartan, an antagonist of the angiotensin II receptor (AT1-RA), ; its metabolite (EXP-3174) cis inhibited urate uptake ; the IC50 of losartan tended to be the same as that of probenecid consistent with the uricosuric property of losartan. URAT1 (GeneID:116085) is expresed in the renal cells ; losartan ; its active metabolite losartan-1374 was found to be its substrate, mediating antiport with organic anions (preferable chloride, can be substituted with bromide ; iodide).

239. Uptake of losartan via antiport into enterocytes (LSTNRATt)
   Chloride [cytoplasm] + Losartan [extracellular] ⇌ Chloride [extracellular] + Losartan [cytoplasm]
   Note: Losartan, an antagonist of the angiotensin II receptor (AT1-RA), ; its metabolite (EXP-3174) cis inhibited urate uptake ; the IC50 of losartan tended to be the same as that of probenecid consistent with the uricosuric property of losartan. URAT1 (GeneID:116085) is expresed in the renal cells ; losartan ; its active metabolite losartan-1374 was found to be its substrate, mediating antiport with organic anions (preferable chloride, can be substituted with bromide ; iodide).

240. Efflux of Torasemide-M1 into hepatic vein (TMDM1OATt)
   Chloride [extracellular] + Torasemide-M1 [cytoplasm] ⇌ Chloride [cytoplasm] + Torasemide-M1 [extracellular]
   Note: In healthy volunteers ; patients with normal renal function, approximately 20% of a dose of torasemide is eliminated unchanged in the urine. The high renal clearance of torasemide indicates that the major part of torasemide is secreted by the proximal tubular anion carrier system. Hence, organic anion antiport mechanism has been assumed for hepatocytes. OAT4 located in the kidney, exchanges organic anions (efflux) for chloride (uptake). In another study, authors found that large variation in the renal clearance of torsemide, which was partially explained by genetic variation in the luminally e

241. Efflux of Torasemide-M3 into hepatic vein (TMDM3OATt)
   Chloride [extracellular] + Torasemide-M3 [cytoplasm] ⇌ Chloride [cytoplasm] + Torasemide-M3 [extracellular]
   Note: In healthy volunteers ; patients with normal renal function, approximately 20% of a dose of torasemide is eliminated unchanged in the urine. The high renal clearance of torasemide indicates that the major part of torasemide is secreted by the proximal tubular anion carrier system. Hence, organic anion antiport mechanism has been assumed for hepatocytes. OAT4 located in the kidney, exchanges organic anions (efflux) for chloride (uptake). In another study, authors found that large variation in the renal clearance of torsemide, which was partially explained by genetic variation in the luminally e

242. Efflux of Torasemide-M5 into hepatic vein (TMDM5OATt)
   Chloride [extracellular] + Torasemide-M5 [cytoplasm] ⇌ Chloride [cytoplasm] + Torasemide-M5 [extracellular]
   Note: In healthy volunteers ; patients with normal renal function, approximately 20% of a dose of torasemide is eliminated unchanged in the urine. The high renal clearance of torasemide indicates that the major part of torasemide is secreted by the proximal tubular anion carrier system. Hence, organic anion antiport mechanism has been assumed for hepatocytes. OAT4 located in the kidney, exchanges organic anions (efflux) for chloride (uptake). In another study, authors found that large variation in the renal clearance of torsemide, which was partially explained by genetic variation in the luminally e

243. Efflux of Torasemide into hepatic vein (TMDOATtev)
   Chloride [extracellular] + Torasemide [cytoplasm] ⇌ Chloride [cytoplasm] + Torasemide [extracellular]
   Note: In healthy volunteers ; patients with normal renal function, approximately 20% of a dose of torasemide is eliminated unchanged in the urine. The high renal clearance of torasemide indicates that the major part of torasemide is secreted by the proximal tubular anion carrier system. Hence, organic anion antiport mechanism has been assumed for hepatocytes. OAT4 located in the kidney, exchanges organic anions (efflux) for chloride (uptake). In another study, authors found that large variation in the renal clearance of torsemide, which was partially explained by genetic variation in the luminally e

244. Uptake of torasemide into enterocytes via antiport (TMDOATPtsc)
   Bicarbonate [cytoplasm] + Torasemide [extracellular] ⇌ Bicarbonate [extracellular] + Torasemide [cytoplasm]
   Note: antiport transport for uptake of torasemide has been assumed, since, OATP1B1 mediates hepatic uptake of torasemide in an antipor manner, in exchange of bicarbonate.

245. TMDitr
   Torasemide [cytoplasm] ⇌ Torasemide [endoplasmic_reticulum]

246. Hydroxylation of torasemide to torasemide-M3 in hepatocytes (TMDM3hr)
   H+ + NADPH + Oxygen + Torasemide → H2O + NADP+ + Torasemide-M3  (endoplasmic_reticulum)
   Note: We demonstrate that CYP2C9 is solely responsible for torsemide tolyl methyihydroxylation in human liver microsomes. Torasemide undergoes extensive hepatic metabolism. Hydroxylation of the methyl group of the phenyl ring results in metabolite M1 which is further metabolised by oxidation to the carboxylic acid, metabolite M5. Renal excretion is the primary elimination pathway for the metabolite. In individuals with normal renal function, approximately 10% of the dose is excreted as M1 ; about 44% as M5, respectively. A parallel pathway to the formation of M1 is hydroxylation of the phenyl ring, 

247. TMDM3itr
   Torasemide-M3 [cytoplasm] ⇌ Torasemide-M3 [endoplasmic_reticulum]

248. Uptake of torasemide into enterocytes via diffusion (TMDtd)
   Torasemide [extracellular] ⇌ Torasemide [cytoplasm]
   Note: No specific intestinal transporter for Torasemide has been identified.

249. LSTNitr
   Losartan [cytoplasm] ⇌ Losartan [endoplasmic_reticulum]

250. Uptake of losartan via diffusion into enterocytes (LSTNtd)
   Losartan [extracellular] ⇌ Losartan [cytoplasm]
   Note: diffusion reaction has been assumed since no conclusive evidence of a specific transport protein exists. Pgp has been shown to act as an efflux transporter in CaCo2 cells for losartan alone but not for its active metabolite losartan-1374. No PEPT1-specific uptake of valsartan ; losartan was found in HeLa cells.

251. Efflux of losartan by P-gp from the enterocytes into lumen (LSTNtu), EC 3.6.3.44
   ATP [cytoplasm] + H2O [cytoplasm] + Losartan [cytoplasm] → ADP [cytoplasm] + H+ [cytoplasm] + Losartan [extracellular] + Orthophosphate [cytoplasm]
   Genes: ABCB1
   Note: losartan is a P-gp substrate.

252. LSTNM7itr
   Losartan-N2-glucuronide / Losartan-M7 [endoplasmic_reticulum] ⇌ Losartan-N2-glucuronide / Losartan-M7 [cytoplasm]

253. Uptake of Losartan-N2-glucuronide / Losartan-M7 into hepatocytes via diffusion (LSTNM7TDhc)
   Losartan-N2-glucuronide / Losartan-M7 [extracellular] ⇌ Losartan-N2-glucuronide / Losartan-M7 [cytoplasm]
   Note: diffusion reaction assumed due to lack of specific transport protein

254. LSTN1GLUCitr
   Losartan-N1-glucuronide [cytoplasm] ⇌ Losartan-N1-glucuronide [endoplasmic_reticulum]

255. Efflux of Losartan-N1-glucuronide into hepatic vein (LSTN1GLUCtev)
   Losartan-N1-glucuronide [cytoplasm] ⇌ Losartan-N1-glucuronide [extracellular]
   Note: Other metabolites were detected in human liver microsomes, so possibly excretion pattern follows EXP-3174 (assumed).

256. LSTNM1itr
   Losartan-M1 [cytoplasm] ⇌ Losartan-M1 [endoplasmic_reticulum]

257. Efflux of Losartan-M1 into hepatic vein (LSTNM1tev)
   Losartan-M1 [cytoplasm] ⇌ Losartan-M1 [extracellular]
   Note: Other metabolites were detected in human liver microsomes, so possibly excretion pattern follows EXP-3174 (assumed).

258. LSTNM2itr
   Losartan-M2 [cytoplasm] ⇌ Losartan-M2 [endoplasmic_reticulum]

259. Efflux of Losartan-M2 into hepatic vein (LSTNM2tev)
   Losartan-M2 [cytoplasm] ⇌ Losartan-M2 [extracellular]
   Note: Other metabolites were detected in human liver microsomes, so possibly excretion pattern follows EXP-3174 (assumed).

260. Glucuronidation of losartan-M6 to losartan-M4 in hepatocytes (LSTNM4hr)
   Losartan-E3174/ losartan-M6 + Uridine-5'-Diphosphate-Glucuronate → Losartan-M4 (glucuronide derivative) + Uridine Diphosphate  (endoplasmic_reticulum)
   Note: Stearns et al compared the metabolism of losartan across different species. Human liver microsomes yieled 6 metabolites (i.e., M1, M2, M4, M5, M6, & M7). the amount of M7 was the highest. Alternatively, Alonen et al identified one more gluduronidated derivative, i.e., losartan-N1-glucuronide. Main glucuronidating enzymes detected in liver: UGT1A1, 1A3, 1A4, 1A7, 1A8, 1A9, 1A10, 2B7, & 2B17 (for N2-glucuronides).

261. LSTNM4itr
   Losartan-M4 (glucuronide derivative) [cytoplasm] ⇌ Losartan-M4 (glucuronide derivative) [endoplasmic_reticulum]

262. Efflux of Losartan-M4 (glucuronide derivative) into hepatic vein (LSTNM4tev)
   Losartan-M4 (glucuronide derivative) [cytoplasm] ⇌ Losartan-M4 (glucuronide derivative) [extracellular]
   Note: Other metabolites were detected in human liver microsomes, so possibly excretion pattern follows EXP-3174 (assumed).

263. LSTNM5itr
   Losartan-M5 [cytoplasm] ⇌ Losartan-M5 [endoplasmic_reticulum]

264. Efflux of Losartan-M5 into hepatic vein (LSTNM5tev)
   Losartan-M5 [cytoplasm] ⇌ Losartan-M5 [extracellular]
   Note: Other metabolites were detected in human liver microsomes, so possibly excretion pattern follows EXP-3174 (assumed).

265. Reconversion of open acid form to lactone form of lovastatin (LVACLAChep)
   ATP + lovastatin-hydroxyacid form → AMP + lovastatin lactone form + Diphosphate  (cytoplasm)

266. LVSTitr
   lovastatin lactone form [cytoplasm] ⇌ lovastatin lactone form [endoplasmic_reticulum]

267. Efflux of lovastatin lactone by P-gp from the enterocytes into lumen (LVSTPGPtu), EC 3.6.3.44
   ATP [cytoplasm] + H2O [cytoplasm] + lovastatin lactone form [cytoplasm] → ADP [cytoplasm] + H+ [cytoplasm] + lovastatin lactone form [extracellular] + Orthophosphate [cytoplasm]
   Genes: ABCB1
   Note: lovastatin is a P-gp substrate.

268. Uptake of lovastatin by enterocytes (LVSTtu)
   lovastatin lactone form [extracellular] ⇌ lovastatin lactone form [cytoplasm]
   Note: all statins currently in market are well absorbed from the intestine. Simvastatin ; lovastatin are lipophylic, cross cell membrane by passive diffusion.

269. LVSTACIDitr
   lovastatin-hydroxyacid form [cytoplasm] ⇌ lovastatin-hydroxyacid form [endoplasmic_reticulum]

270. Efflux of lovastatin acid by P-gp from the enterocytes into lumen (LVSTACIDtu), EC 3.6.3.44
   ATP [cytoplasm] + H2O [cytoplasm] + lovastatin-hydroxyacid form [cytoplasm] → ADP [cytoplasm] + H+ [cytoplasm] + lovastatin-hydroxyacid form [extracellular] + Orthophosphate [cytoplasm]
   Genes: ABCB1
   Note: lovastatin is a P-gp substrate.

271. MHGLZitr
   Methyl-hydroxy-gliclazide [endoplasmic_reticulum] ⇌ Methyl-hydroxy-gliclazide [cytoplasm]

272. Excretion of Methyl-hydroxy-gliclazide into bile (MHGLZABCt)
   ATP [cytoplasm] + H2O [cytoplasm] + Methyl-hydroxy-gliclazide [cytoplasm] → ADP [cytoplasm] + H+ [cytoplasm] + Methyl-hydroxy-gliclazide [extracellular] + Orthophosphate [cytoplasm]
   Note: Gliclazide is extensively metabolized by the liver; its metabolites are excreted in both urine (60-70%) ; feces (10-20%). Gliclazide undergoes extensive hepatic metabolic biotransformation to give seven inactive metabolites. These metabolites are excreted in urine ; feces.